Glycerophospholipid metabolism in Haemophilus influenzae
Subsystem of 727.532 (emmamglass/ProbioticsAndWomensHealth), a genome-scale metabolic model of Haemophilus influenzae. It holds 16 reactions and 15 genes.
The model file names no subsystems; reactions are grouped by the subsystem or pathway that their identifiers have in BiGG, VMH, KEGG or MetaCyc, so a group may be only a fragment of its pathway.
Gene identifiers with a prefix, such as sku:Sulku_2659, appear to be sequence matches in KEGG and can belong to other species.

reaction | equation | compartment | EC | gene rule | PMID
Phosphatidylcholine 2-acylhydrolase | Lecithin + H2O <=> 2-Lysolecithin + Fatty acid + H+ | cytosol | 3.1.1.4 | sku:Sulku_2659 | -
Phosphatidylcholine 1-acylhydrolase | H2O + Lecithin <=> 3-Lysolecithin + H+ + Fatty acid | cytosol | 3.1.1.32 | sku:Sulku_2659 | -
Phosphatidylserine 1-acylhydrolase | ps_BS + H2O <=> 2-Acyl-sn-glycero-3-phosphoserine + Carboxylic acid + H+ | cytosol | 3.1.1.32 | sku:Sulku_2659 | -
Phosphatidylethanolamine 2-acylhydrolase | Phosphatidylethanolamine + H2O <=> L-2-Lysophosphatidylethanolamine + Carboxylic acid + H+ | cytosol | 3.1.1.4 | sku:Sulku_2659 | -
Phosphatidylethanolamine 1-acylhydrolase | H2O + Phosphatidylethanolamine <=> L-1-Lysophosphatidylethanolamine + Carboxylic acid + H+ | cytosol | 3.1.1.32 | sku:Sulku_2659 | -
Phsophatidyl-L-serine carboxy-lyase | H+ + ps_BS <=> CO2 + Phosphatidylethanolamine | cytosol | 4.1.1.65 | lst:LSS_02669 or lwl:FHG68_12300 or hiw:NTHI477_01193 | -
Glycerophosphodiester phosphodiesterase (Glycerophosphoethanolamine) | Glycerophosphoethanolamine + H2O => Glycerol-3-phosphate + Aminoethanol + H+ | cytosol | 3.1.4.2, 3.1.4.46 | hit:NTHI0811 or hil:HICON_08010 | -
RXN-6841 | FAD + Glycerol-3-phosphate <=> FADH2 + Glycerone-phosphate | cytosol | 1.1.5.3, 1.1.99.5 | hiw:NTHI477_01781 or hih:NF38_01710 or hit:NTHI0808 | -
1.1.1.8-RXN | NAD + Glycerol-3-phosphate <=> NADH + H+ + Glycerone-phosphate | cytosol | 1.1.1.8, 1.1.1.94 | hit:NTHI0860 | -
Glycerol-3-Phosphate Dehydrogenase (Nad(P)+)-(Nadp) | NADP + Glycerol-3-phosphate <=> NADPH + H+ + Glycerone-phosphate | cytosol | 1.1.1.94 | hit:NTHI0860 | -
CDPdiacylglycerol:sn-glycerol-3-phosphate 3-phosphatidyltransferase | Glycerol-3-phosphate + CDP-diacylglycerol <=> CMP + H+ + Phosphatidylglycerophosphate | cytosol | 2.7.8.5 | hia:H733_0009 | -
Phosphatidylglycerophosphate phosphohydrolase | Phosphatidylglycerophosphate + H2O <=> Phosphate + Phosphatidylglycerol | cytosol | 3.1.3.27 | hit:NTHI1619 or hiw:NTHI477_01242 | -
cardiolipin synthase | 2 Phosphatidylglycerol <=> Cardiolipin + Glycerol | cytosol | 2.7.8.- | xph:XppCFBP6546_13635 | -
CTP:sn-glycerol-3-phosphate cytidylyltransferase | CTP + Glycerol-3-phosphate <=> CDPglycerol + PPi | cytosol | 2.7.7.39 | - | -
Sn-Glycero-3-Phosphocholine Glycerophosphohydrolase | Glycerophosphocholine + H2O => Choline + H+ + Glycerol-3-phosphate | cytosol | 3.1.4.2, 3.1.4.46 | hit:NTHI0811 or hil:HICON_08010 | -
CTP:phosphatidate cytidyltransferase | 1,2-diacyl-sn-glycerol 3-phosphate + CTP <=> PPi + CDP-diacylglycerol | cytosol | 2.7.7.41 | hiw:NTHI477_00792 | -

Genes: sku:Sulku_2659, hit:NTHI1619, hiw:NTHI477_01242, lst:LSS_02669, lwl:FHG68_12300, hiw:NTHI477_01193, hit:NTHI0811, hil:HICON_08010, hiw:NTHI477_01781, hih:NF38_01710, hit:NTHI0808, hiw:NTHI477_00792, xph:XppCFBP6546_13635, hit:NTHI0860, hia:H733_0009